beta-Alanine metabolism in Actinomyces israelii
Subsystem of 1659.4 (emmamglass/PATHGENN), a genome-scale metabolic model of Actinomyces israelii. It holds 6 reactions and 5 genes.
The model file names no subsystems; reactions are grouped by the subsystem or pathway that their identifiers have in BiGG, VMH, KEGG or MetaCyc, so a group may be only a fragment of its pathway.
The model names genes by KEGG entries, such as air:NCTC12972_01533. These are probably homologs, not this organism's own genes.

1. L-Aspartate 1-Carboxy-Lyase (Beta-Alanine-Forming) (rxn00346_c), EC 4.1.1.11, 4.1.1.15
   L-Aspartate + H+ → beta-Alanine + CO2  (cytosol)
   Genes: air:NCTC12972_01533

2. Pantoate:Beta-Alanine Ligase (Amp-Forming) (rxn35352_c), EC 6.3.2.1
   ATP + beta-Alanine + Pantoate → PPi + AMP + 2 H+ + PAN  (cytosol)
   Genes: air:NCTC12972_01534

3. 3-Oxopropanoate:NAD+ oxidoreductase (decarboxylating, (rxn23817_c), EC 1.2.1.18, 1.2.1.27
   3-Oxopropanoate + NAD + CoA ⇌ NADH + CO2 + Acetyl-CoA  (cytosol)
   Genes: air:NCTC12972_01354

4. 3-Oxopropanoate:NADP+ oxidoreductase (decarboxylating, (rxn37807_c), EC 1.2.1.18
   NADP + CoA + 3-Oxopropanoate ⇌ NADPH + CO2 + Acetyl-CoA  (cytosol)
   Genes: air:NCTC12972_01354

5. 3-Hydroxypropionyl-CoA hydro-lyase (rxn32064_c), EC 4.2.1.116, 4.2.1.17
   3-Hydroxypropanoyl-CoA ⇌ H2O + Acrylyl-CoA  (cytosol)
   Genes: dex:HWD60_13890

6. Propanoyl-Coa:(Acceptor) 2,3-Oxidoreductase (rxn32155_c), EC 1.3.99.3
   Acrylyl-CoA + FADH2 → FAD + Propionyl-CoA  (cytosol)
   Genes: boz:DBV39_08730